One subsystem of iECD_1391 (pascalaldo/bigg_models_data), a genome-scale metabolic model of an organism or community that the file does not name: 248 reactions and 26 genes (part 2 of 2).
The model file names no subsystems; reactions are grouped by the subsystem or pathway that their identifiers have in BiGG, VMH, KEGG or MetaCyc, so a group may be only a fragment of its pathway.

reaction | equation | compartment | EC | gene rule | PMID
apolipoprotein N-acyltransferase (phosphatidylethanolamine, periplasm) | applipoprotein + phosphatidylethanolamine (dihexadecanoyl, n-C16:0) => 2-Acyl-sn-glycero-3-phosphoethanolamine (n-C16:0) + lipoprotein | periplasm | - | ECD_00625 and ECD_01646 | -
aldose reductase (acetol) | Acetol + H+ + NADH => (R)-Propane-1,2-diol + NAD+ | cytosol | - | ECD_03831 | -
Glycerophosphodiester phosphodiesterase (Glycerophosphocholine) | sn-Glycero-3-phosphocholine + H2O => Choline + Glycerol 3-phosphate + H+ | cytosol | 3.1.4.2, 3.1.4.46 | ECD_03298 | -
Glycerophosphodiester phosphodiesterase (Glycerophosphocholine) | sn-Glycero-3-phosphocholine + H2O => Choline + Glycerol 3-phosphate + H+ | periplasm | 3.1.4.2, 3.1.4.46 | ECD_02165 | -
Glycerophosphodiester phosphodiesterase (Glycerophosphoserine) | Glycerophosphoserine + H2O => Glycerol 3-phosphate + H+ + L-Serine | cytosol | 3.1.4.46 | ECD_03298 | -
Glycerophosphodiester phosphodiesterase (Glycerophosphoserine) | Glycerophosphoserine + H2O => Glycerol 3-phosphate + H+ + L-Serine | periplasm | 3.1.4.46 | ECD_02165 | -
Glycerophosphodiester phosphodiesterase (Glycerophosphoinositol) | sn-Glycero-3-phospho-1-inositol + H2O => Glycerol 3-phosphate + H+ + myo-Inositol | cytosol | 3.1.4.44 | ECD_03298 | -
Glycerophosphodiester phosphodiesterase (Glycerophosphoinositol) | sn-Glycero-3-phospho-1-inositol + H2O => Glycerol 3-phosphate + H+ + myo-Inositol | periplasm | 3.1.4.44 | ECD_02165 | -
Lysophospholipase L2 (2-acylglycerophosphotidate, n-C12:0) | 2-dodecanoyl-sn-glycerol 3-phosphate + H2O => Dodecanoate (n-C12:0) + Glycerol 3-phosphate + 2 H+ | cytosol | 3.1.1.5 | ECD_03704 | -
Lysophospholipase L2 (2-acylglycerophosphotidate, n-C14:0) | 2-tetradecanoyl-sn-glycerol 3-phosphate + H2O => Glycerol 3-phosphate + 2 H+ + tetradecanoate (n-C14:0) | cytosol | 3.1.1.5 | ECD_03704 | -
Lysophospholipase L2 (2-acylglycerophosphotidate, n-C14:1) | 2-tetradec-7-enoyl-sn-glycerol 3-phosphate + H2O => Glycerol 3-phosphate + 2 H+ + tetradecenoate (n-C14:1) | cytosol | 3.1.1.5 | ECD_03704 | -
Lysophospholipase L2 (2-acylglycerophosphotidate, n-C16:0) | 2-hexadecanoyl-sn-glycerol 3-phosphate + H2O => Glycerol 3-phosphate + 2 H+ + Hexadecanoate (n-C16:0) | cytosol | 3.1.1.5 | ECD_03704 | -
Lysophospholipase L2 (2-acylglycerophosphotidate, n-C16:1) | 2-hexadec-9-enoyl-sn-glycerol 3-phosphate + H2O => Glycerol 3-phosphate + 2 H+ + Hexadecenoate (n-C16:1) | cytosol | - | ECD_03704 | -
Lysophospholipase L2 (2-acylglycerophosphotidate, n-C18:0) | 2-octadecanoyl-sn-glycerol 3-phosphate + H2O => Glycerol 3-phosphate + 2 H+ + octadecanoate (n-C18:0) | cytosol | 3.1.1.5 | ECD_03704 | -
Lysophospholipase L2 (2-acylglycerophosphotidate, n-C18:1) | 2-octadec-11-enoyl-sn-glycerol 3-phosphate + H2O => Glycerol 3-phosphate + 2 H+ + octadecenoate (n-C18:1) | cytosol | - | ECD_03704 | -
Lysophospholipase L2 (2-acylglycerophosphoethanolamine, n-C12:0) | 2-Acyl-sn-glycero-3-phosphoethanolamine (n-C12:0) + H2O => Dodecanoate (n-C12:0) + sn-Glycero-3-phosphoethanolamine + H+ | cytosol | - | ECD_03704 | -
Lysophospholipase L2 (2-acylglycerophosphoethanolamine, n-C14:0) | 2-Acyl-sn-glycero-3-phosphoethanolamine (n-C14:0) + H2O => sn-Glycero-3-phosphoethanolamine + H+ + tetradecanoate (n-C14:0) | cytosol | - | ECD_03704 | -
Lysophospholipase L2 (2-acylglycerophosphoethanolamine, n-C14:1) | 2-Acyl-sn-glycero-3-phosphoethanolamine (n-C14:1) + H2O => sn-Glycero-3-phosphoethanolamine + H+ + tetradecenoate (n-C14:1) | cytosol | - | ECD_03704 | -
Lysophospholipase L2 (2-acylglycerophosphoethanolamine, n-C16:0) | 2-Acyl-sn-glycero-3-phosphoethanolamine (n-C16:0) + H2O => sn-Glycero-3-phosphoethanolamine + H+ + Hexadecanoate (n-C16:0) | cytosol | 3.1.1.5 | ECD_03704 | -
Lysophospholipase L2 (2-acylglycerophosphoethanolamine, n-C16:1) | 2-Acyl-sn-glycero-3-phosphoethanolamine (n-C16:1) + H2O => sn-Glycero-3-phosphoethanolamine + H+ + Hexadecenoate (n-C16:1) | cytosol | - | ECD_03704 | -
Lysophospholipase L2 (2-acylglycerophosphoethanolamine, n-C18:0) | 2-Acyl-sn-glycero-3-phosphoethanolamine (n-C18:0) + H2O => sn-Glycero-3-phosphoethanolamine + H+ + octadecanoate (n-C18:0) | cytosol | 3.1.1.5 | ECD_03704 | -
Lysophospholipase L2 (2-acylglycerophosphoethanolamine, n-C18:1) | 2-Acyl-sn-glycero-3-phosphoethanolamine (n-C18:1) + H2O => sn-Glycero-3-phosphoethanolamine + H+ + octadecenoate (n-C18:1) | cytosol | - | ECD_03704 | -
Lysophospholipase L2 (2-acylglycerophosphoglycerol, n-C12:0) | 2-Acyl-sn-glycero-3-phosphoglycerol (n-C12:0) + H2O => Dodecanoate (n-C12:0) + Glycerophosphoglycerol + H+ | cytosol | - | ECD_03704 | -
Lysophospholipase L2 (2-acylglycerophosphoglycerol, n-C14:0) | 2-Acyl-sn-glycero-3-phosphoglycerol (n-C14:0) + H2O => Glycerophosphoglycerol + H+ + tetradecanoate (n-C14:0) | cytosol | - | ECD_03704 | -
Lysophospholipase L2 (2-acylglycerophosphoglycerol, n-C14:1) | 2-Acyl-sn-glycero-3-phosphoglycerol (n-C14:1) + H2O => Glycerophosphoglycerol + H+ + tetradecenoate (n-C14:1) | cytosol | - | ECD_03704 | -
Lysophospholipase L2 (2-acylglycerophosphoglycerol, n-C16:0) | 2-Acyl-sn-glycero-3-phosphoglycerol (n-C16:0) + H2O => Glycerophosphoglycerol + H+ + Hexadecanoate (n-C16:0) | cytosol | - | ECD_03704 | -
Lysophospholipase L2 (2-acylglycerophosphoglycerol, n-C16:1) | 2-Acyl-sn-glycero-3-phosphoglycerol (n-C16:1) + H2O => Glycerophosphoglycerol + H+ + Hexadecenoate (n-C16:1) | cytosol | - | ECD_03704 | -
Lysophospholipase L2 (2-acylglycerophosphoglycerol, n-C18:0) | 2-Acyl-sn-glycero-3-phosphoglycerol (n-C18:0) + H2O => Glycerophosphoglycerol + H+ + octadecanoate (n-C18:0) | cytosol | - | ECD_03704 | -
Lysophospholipase L2 (2-acylglycerophosphoglycerol, n-C18:1) | 2-Acyl-sn-glycero-3-phosphoglycerol (n-C18:1) + H2O => Glycerophosphoglycerol + H+ + octadecenoate (n-C18:1) | cytosol | - | ECD_03704 | -
phosphatidylglycerol phosphate phosphatase (periplasm, n-C14:0) | H2O + Phosphatidylglycerophosphate (didodecanoyl, n-C12:0) => Phosphatidylglycerol (didodecanoyl, n-C12:0) + Phosphate | periplasm | 3.1.3.27 | ECD_00366 or ECD_01255 | -
cardiolipin synthase (periplasmic, n-C12:0) | 2 Phosphatidylglycerol (didodecanoyl, n-C12:0) <=> cardiolipin (tetradodecanoyl, n-C12:0) + Glycerol | periplasm | - | ECD_00756 or ECD_01223 | -
cardiolipin hydrolase (periplasm, n-C12:0) | cardiolipin (tetradodecanoyl, n-C12:0) + H2O => H+ + 1,2-didodecanoyl-sn-glycerol 3-phosphate + Phosphatidylglycerol (didodecanoyl, n-C12:0) | periplasm | - | - | -
Phosphatidate phosphatase (periplasmic, n-C12:0) | H2O + 1,2-didodecanoyl-sn-glycerol 3-phosphate => 1,2-Diacyl-sn-glycerol (didodecanoyl, n-C12:0) + Phosphate | periplasm | - | ECD_01255 | -
Phospholipase A1 (phosphatidate, n-C12:0) (periplasm) | H2O + 1,2-didodecanoyl-sn-glycerol 3-phosphate => 2-dodecanoyl-sn-glycerol 3-phosphate + Dodecanoate (n-C12:0) | periplasm | 3.1.1.32 | ECD_03700 | -
Phospholipase A2 (phosphatidate, n-C12:0) (periplasm) | H2O + 1,2-didodecanoyl-sn-glycerol 3-phosphate => 1-dodecanoyl-sn-glycerol 3-phosphate + Dodecanoate (n-C12:0) + H+ | periplasm | 3.1.1.4 | ECD_03700 | -
Lysophospholipase L1 (2-acylglycerophosphotidate, n-C12:0) (periplasm) | 1-dodecanoyl-sn-glycerol 3-phosphate + H2O => Dodecanoate (n-C12:0) + Glycerol 3-phosphate + H+ | periplasm | 3.1.1.5 | ECD_00445 | -
Phospholipase A1 (phosphatidylglycerol, n-C12:0) (periplasm) | H2O + Phosphatidylglycerol (didodecanoyl, n-C12:0) => 2-Acyl-sn-glycero-3-phosphoglycerol (n-C12:0) + Dodecanoate (n-C12:0) + H+ | periplasm | - | ECD_03700 | -
Phospholipase A2 (phosphatidylglycerol, n-C12:0) (periplasm) | H2O + Phosphatidylglycerol (didodecanoyl, n-C12:0) => 1-Acyl-sn-glycero-3-phosphoglycerol (n-C12:0) + Dodecanoate (n-C12:0) + H+ | periplasm | - | ECD_03700 | -
Lysophospholipase L1 (2-acylglycerophosphoglycerol, n-C12:0) (periplasm) | 1-Acyl-sn-glycero-3-phosphoglycerol (n-C12:0) + H2O => Dodecanoate (n-C12:0) + Glycerophosphoglycerol + H+ | periplasm | - | ECD_00445 | -
Glycerophosphodiester phosphodiesterase (Glycerophosphoglycerol) | Glycerophosphoglycerol + H2O => Glycerol 3-phosphate + Glycerol + H+ | periplasm | 3.1.4.46 | ECD_02165 | -
cardiolipin synthase (periplasmic, n-C14:0) | 2 Phosphatidylglycerol (ditetradecanoyl, n-C14:0) <=> cardiolipin (tetratetradecanoyl, n-C14:0) + Glycerol | periplasm | - | ECD_01223 or ECD_00756 | -
cardiolipin hydrolase (periplasm, n-C14:0) | cardiolipin (tetratetradecanoyl, n-C14:0) + H2O => H+ + 1,2-ditetradecanoyl-sn-glycerol 3-phosphate + Phosphatidylglycerol (ditetradecanoyl, n-C14:0) | periplasm | - | - | -
Phosphatidate phosphatase (periplasmic, n-C14:0) | H2O + 1,2-ditetradecanoyl-sn-glycerol 3-phosphate => 1,2-Diacyl-sn-glycerol (ditetradecanoyl, n-C14:0) + Phosphate | periplasm | - | ECD_01255 | -
Phospholipase A1 (phosphatidate, n-C14:0) (periplasm) | H2O + 1,2-ditetradecanoyl-sn-glycerol 3-phosphate => 2-tetradecanoyl-sn-glycerol 3-phosphate + tetradecanoate (n-C14:0) | periplasm | 3.1.1.32 | ECD_03700 | -
Phospholipase A2 (phosphatidate, n-C14:0) (periplasm) | H2O + 1,2-ditetradecanoyl-sn-glycerol 3-phosphate => 1-tetradecanoyl-sn-glycerol 3-phosphate + H+ + tetradecanoate (n-C14:0) | periplasm | 3.1.1.4 | ECD_03700 | -
Lysophospholipase L1 (2-acylglycerophosphotidate, n-C14:0) (periplasm) | 1-tetradecanoyl-sn-glycerol 3-phosphate + H2O => Glycerol 3-phosphate + H+ + tetradecanoate (n-C14:0) | periplasm | 3.1.1.5 | ECD_00445 | -
Phospholipase A1 (phosphatidylglycerol, n-C14:0) (periplasm) | H2O + Phosphatidylglycerol (ditetradecanoyl, n-C14:0) => 2-Acyl-sn-glycero-3-phosphoglycerol (n-C14:0) + H+ + tetradecanoate (n-C14:0) | periplasm | - | ECD_03700 | -
Phospholipase A2 (phosphatidylglycerol, n-C14:0) (periplasm) | H2O + Phosphatidylglycerol (ditetradecanoyl, n-C14:0) => 1-Acyl-sn-glycero-3-phosphoglycerol (n-C14:0) + H+ + tetradecanoate (n-C14:0) | periplasm | - | ECD_03700 | -
Lysophospholipase L1 (2-acylglycerophosphoglycerol, n-C14:0) (periplasm) | 1-Acyl-sn-glycero-3-phosphoglycerol (n-C14:0) + H2O => Glycerophosphoglycerol + H+ + tetradecanoate (n-C14:0) | periplasm | - | ECD_00445 | -
cardiolipin synthase (periplasmic, n-C14:1) | 2 Phosphatidylglycerol (ditetradec-7-enoyl, n-C14:1) <=> cardiolipin (tetratetradec-7-enoyl, n-C14:1) + Glycerol | periplasm | - | ECD_00756 or ECD_01223 | -
cardiolipin hydrolase (periplasm, n-C14:1) | cardiolipin (tetratetradec-7-enoyl, n-C14:1) + H2O => H+ + 1,2-ditetradec-7-enoyl-sn-glycerol 3-phosphate + Phosphatidylglycerol (ditetradec-7-enoyl, n-C14:1) | periplasm | - | - | -
Phosphatidate phosphatase (periplasmic, n-C14:1) | H2O + 1,2-ditetradec-7-enoyl-sn-glycerol 3-phosphate => 1,2-Diacyl-sn-glycerol (ditetradec-7-enoyl, n-C14:1) + Phosphate | periplasm | - | ECD_01255 | -
Phospholipase A1 (phosphatidate, n-C14:1) (periplasm) | H2O + 1,2-ditetradec-7-enoyl-sn-glycerol 3-phosphate => 2-tetradec-7-enoyl-sn-glycerol 3-phosphate + tetradecenoate (n-C14:1) | periplasm | 3.1.1.32 | ECD_03700 | -
Phospholipase A2 (phosphatidate, n-C14:1) (periplasm) | H2O + 1,2-ditetradec-7-enoyl-sn-glycerol 3-phosphate => 1-tetradec-7-enoyl-sn-glycerol 3-phosphate + H+ + tetradecenoate (n-C14:1) | periplasm | 3.1.1.4 | ECD_03700 | -
Lysophospholipase L1 (2-acylglycerophosphotidate, n-C14:1) (periplasm) | 1-tetradec-7-enoyl-sn-glycerol 3-phosphate + H2O => Glycerol 3-phosphate + H+ + tetradecenoate (n-C14:1) | periplasm | 3.1.1.5 | ECD_00445 | -
Phospholipase A1 (phosphatidylglycerol, n-C14:1) (periplasm) | H2O + Phosphatidylglycerol (ditetradec-7-enoyl, n-C14:1) => 2-Acyl-sn-glycero-3-phosphoglycerol (n-C14:1) + H+ + tetradecenoate (n-C14:1) | periplasm | - | ECD_03700 | -
Phospholipase A2 (phosphatidylglycerol, n-C14:1) (periplasm) | H2O + Phosphatidylglycerol (ditetradec-7-enoyl, n-C14:1) => 1-Acyl-sn-glycero-3-phosphoglycerol (n-C14:1) + H+ + tetradecenoate (n-C14:1) | periplasm | - | ECD_03700 | -
Lysophospholipase L1 (2-acylglycerophosphoglycerol, n-C14:1) (periplasm) | 1-Acyl-sn-glycero-3-phosphoglycerol (n-C14:1) + H2O => Glycerophosphoglycerol + H+ + tetradecenoate (n-C14:1) | periplasm | - | ECD_00445 | -
cardiolipin synthase (periplasmic, n-C16:0) | 2 Phosphatidylglycerol (dihexadecanoyl, n-C16:0) <=> cardiolipin (tetrahexadecanoyl, n-C16:0) + Glycerol | periplasm | - | ECD_00756 or ECD_01223 | -
cardiolipin hydrolase (periplasm, n-C16:0) | cardiolipin (tetrahexadecanoyl, n-C16:0) + H2O => H+ + 1,2-dihexadecanoyl-sn-glycerol 3-phosphate + Phosphatidylglycerol (dihexadecanoyl, n-C16:0) | periplasm | - | - | -
Phosphatidate phosphatase (periplasmic, n-C16:0) | H2O + 1,2-dihexadecanoyl-sn-glycerol 3-phosphate => 1,2-Diacyl-sn-glycerol (dihexadecanoyl, n-C16:0) + Phosphate | periplasm | 3.1.3.4 | ECD_01255 | -
Phospholipase A1 (phosphatidate, n-C16:0) (periplasm) | H2O + 1,2-dihexadecanoyl-sn-glycerol 3-phosphate => 2-hexadecanoyl-sn-glycerol 3-phosphate + Hexadecanoate (n-C16:0) | periplasm | 3.1.1.32 | ECD_03700 | -
Phospholipase A2 (phosphatidate, n-C16:0) (periplasm) | H2O + 1,2-dihexadecanoyl-sn-glycerol 3-phosphate => 1-hexadecanoyl-sn-glycerol 3-phosphate + H+ + Hexadecanoate (n-C16:0) | periplasm | 3.1.1.4 | ECD_03700 | -
Lysophospholipase L1 (2-acylglycerophosphotidate, n-C16:0) (periplasm) | 1-hexadecanoyl-sn-glycerol 3-phosphate + H2O => Glycerol 3-phosphate + H+ + Hexadecanoate (n-C16:0) | periplasm | 3.1.1.5 | ECD_00445 | -
apolipoprotein N-acyltransferase (phosphatidylglycerol, periplasm) | applipoprotein + Phosphatidylglycerol (dihexadecanoyl, n-C16:0) => 2-Acyl-sn-glycero-3-phosphoglycerol (n-C16:0) + lipoprotein | periplasm | - | ECD_00625 and ECD_01646 | -
Phospholipase A1 (phosphatidylglycerol, n-C16:0) (periplasm) | H2O + Phosphatidylglycerol (dihexadecanoyl, n-C16:0) => 2-Acyl-sn-glycero-3-phosphoglycerol (n-C16:0) + H+ + Hexadecanoate (n-C16:0) | periplasm | - | ECD_03700 | -
Phospholipase A2 (phosphatidylglycerol, n-C16:0) (periplasm) | H2O + Phosphatidylglycerol (dihexadecanoyl, n-C16:0) => 1-Acyl-sn-glycero-3-phosphoglycerol (n-C16:0) + H+ + Hexadecanoate (n-C16:0) | periplasm | - | ECD_03700 | -
Lysophospholipase L1 (2-acylglycerophosphoglycerol, n-C16:0) (periplasm) | 1-Acyl-sn-glycero-3-phosphoglycerol (n-C16:0) + H2O => Glycerophosphoglycerol + H+ + Hexadecanoate (n-C16:0) | periplasm | - | ECD_00445 | -
cardiolipin synthase (periplasmic, n-C16:1) | 2 Phosphatidylglycerol (dihexadec-9-enoyl, n-C16:1) <=> cardiolipin (tetrahexadec-9-enoyl, n-C16:1) + Glycerol | periplasm | - | ECD_01223 or ECD_00756 | -
cardiolipin hydrolase (periplasm, n-C16:1) | cardiolipin (tetrahexadec-9-enoyl, n-C16:1) + H2O => H+ + 1,2-dihexadec-9-enoyl-sn-glycerol 3-phosphate + Phosphatidylglycerol (dihexadec-9-enoyl, n-C16:1) | periplasm | - | - | -
Phosphatidate phosphatase (periplasmic, n-C16:1) | H2O + 1,2-dihexadec-9-enoyl-sn-glycerol 3-phosphate => 1,2-Diacyl-sn-glycerol (dihexadec-9-enoyl, n-C16:1) + Phosphate | periplasm | - | ECD_01255 | -
Phospholipase A1 (phosphatidate, n-C16:1) (periplasm) | H2O + 1,2-dihexadec-9-enoyl-sn-glycerol 3-phosphate => 2-hexadec-9-enoyl-sn-glycerol 3-phosphate + Hexadecenoate (n-C16:1) | periplasm | - | ECD_03700 | -
Phospholipase A2 (phosphatidate, n-C16:1) (periplasm) | H2O + 1,2-dihexadec-9-enoyl-sn-glycerol 3-phosphate => 1-hexadec-9-enoyl-sn-glycerol 3-phosphate + H+ + Hexadecenoate (n-C16:1) | periplasm | - | ECD_03700 | -
Lysophospholipase L1 (2-acylglycerophosphotidate, n-C16:1) (periplasm) | 1-hexadec-9-enoyl-sn-glycerol 3-phosphate + H2O => Glycerol 3-phosphate + H+ + Hexadecenoate (n-C16:1) | periplasm | - | ECD_00445 | -
Phospholipase A1 (phosphatidylglycerol, n-C16:1) (periplasm) | H2O + Phosphatidylglycerol (dihexadec-9-enoyl, n-C16:1) => 2-Acyl-sn-glycero-3-phosphoglycerol (n-C16:1) + H+ + Hexadecenoate (n-C16:1) | periplasm | - | ECD_03700 | -
Phospholipase A2 (phosphatidylglycerol, n-C16:1) (periplasm) | H2O + Phosphatidylglycerol (dihexadec-9-enoyl, n-C16:1) => 1-Acyl-sn-glycero-3-phosphoglycerol (n-C16:1) + H+ + Hexadecenoate (n-C16:1) | periplasm | - | ECD_03700 | -
Lysophospholipase L1 (2-acylglycerophosphoglycerol, n-C16:1) (periplasm) | 1-Acyl-sn-glycero-3-phosphoglycerol (n-C16:1) + H2O => Glycerophosphoglycerol + H+ + Hexadecenoate (n-C16:1) | periplasm | - | ECD_00445 | -
cardiolipin synthase (periplasmic, n-C18:0) | 2 Phosphatidylglycerol (dioctadecanoyl, n-C18:0) <=> cardiolipin (tetraoctadecanoyl, n-C18:0) + Glycerol | periplasm | - | ECD_00756 or ECD_01223 | -
cardiolipin hydrolase (periplasm, n-C18:0) | cardiolipin (tetraoctadecanoyl, n-C18:0) + H2O => H+ + 1,2-dioctadecanoyl-sn-glycerol 3-phosphate + Phosphatidylglycerol (dioctadecanoyl, n-C18:0) | periplasm | - | - | -
Phosphatidate phosphatase (periplasmic, n-C18:0) | H2O + 1,2-dioctadecanoyl-sn-glycerol 3-phosphate => 1,2-Diacyl-sn-glycerol (dioctadecanoyl, n-C18:0) + Phosphate | periplasm | - | ECD_01255 | -
Phospholipase A1 (phosphatidate, n-C18:0) (periplasm) | H2O + 1,2-dioctadecanoyl-sn-glycerol 3-phosphate => 2-octadecanoyl-sn-glycerol 3-phosphate + octadecanoate (n-C18:0) | periplasm | 3.1.1.32 | ECD_03700 | -
Phospholipase A2 (phosphatidate, n-C18:0) (periplasm) | H2O + 1,2-dioctadecanoyl-sn-glycerol 3-phosphate => 1-octadecanoyl-sn-glycerol 3-phosphate + H+ + octadecanoate (n-C18:0) | periplasm | 3.1.1.4 | ECD_03700 | -
Lysophospholipase L1 (2-acylglycerophosphotidate, n-C18:0) (periplasm) | 1-octadecanoyl-sn-glycerol 3-phosphate + H2O => Glycerol 3-phosphate + H+ + octadecanoate (n-C18:0) | periplasm | 3.1.1.5 | ECD_00445 | -
Phospholipase A1 (phosphatidylglycerol, n-C18:0) (periplasm) | H2O + Phosphatidylglycerol (dioctadecanoyl, n-C18:0) => 2-Acyl-sn-glycero-3-phosphoglycerol (n-C18:0) + H+ + octadecanoate (n-C18:0) | periplasm | - | ECD_03700 | -
Phospholipase A2 (phosphatidylglycerol, n-C18:0) (periplasm) | H2O + Phosphatidylglycerol (dioctadecanoyl, n-C18:0) => 1-Acyl-sn-glycero-3-phosphoglycerol (n-C18:0) + H+ + octadecanoate (n-C18:0) | periplasm | - | ECD_03700 | -
Lysophospholipase L1 (2-acylglycerophosphoglycerol, n-C18:0) (periplasm) | 1-Acyl-sn-glycero-3-phosphoglycerol (n-C18:0) + H2O => Glycerophosphoglycerol + H+ + octadecanoate (n-C18:0) | periplasm | - | ECD_00445 | -
cardiolipin synthase (periplasmic, n-C18:1) | 2 Phosphatidylglycerol (dioctadec-11-enoyl, n-C18:1) <=> cardiolipin (tetraoctadec-11-enoyl, n-C18:1) + Glycerol | periplasm | - | ECD_00756 or ECD_01223 | -
cardiolipin hydrolase (periplasm, n-C18:1) | cardiolipin (tetraoctadec-11-enoyl, n-C18:1) + H2O => H+ + 1,2-dioctadec-11-enoyl-sn-glycerol 3-phosphate + Phosphatidylglycerol (dioctadec-11-enoyl, n-C18:1) | periplasm | - | - | -
Phosphatidate phosphatase (periplasmic, n-C18:1) | H2O + 1,2-dioctadec-11-enoyl-sn-glycerol 3-phosphate => 1,2-Diacyl-sn-glycerol (dioctadec-11-enoyl, n-C18:1) + Phosphate | periplasm | - | ECD_01255 | -
Phospholipase A1 (phosphatidate, n-C18:1) (periplasm) | H2O + 1,2-dioctadec-11-enoyl-sn-glycerol 3-phosphate => 2-octadec-11-enoyl-sn-glycerol 3-phosphate + octadecenoate (n-C18:1) | periplasm | - | ECD_03700 | -
Phospholipase A2 (phosphatidate, n-C18:1) (periplasm) | H2O + 1,2-dioctadec-11-enoyl-sn-glycerol 3-phosphate => 1-octadec-11-enoyl-sn-glycerol 3-phosphate + H+ + octadecenoate (n-C18:1) | periplasm | - | ECD_03700 | -
Lysophospholipase L1 (2-acylglycerophosphotidate, n-C18:1) (periplasm) | 1-octadec-11-enoyl-sn-glycerol 3-phosphate + H2O => Glycerol 3-phosphate + H+ + octadecenoate (n-C18:1) | periplasm | - | ECD_00445 | -
Phospholipase A1 (phosphatidylglycerol, n-C18:1) (periplasm) | H2O + Phosphatidylglycerol (dioctadec-11-enoyl, n-C18:1) => 2-Acyl-sn-glycero-3-phosphoglycerol (n-C18:1) + H+ + octadecenoate (n-C18:1) | periplasm | - | ECD_03700 | -
Phospholipase A2 (phosphatidylglycerol, n-C18:1) (periplasm) | H2O + Phosphatidylglycerol (dioctadec-11-enoyl, n-C18:1) => 1-Acyl-sn-glycero-3-phosphoglycerol (n-C18:1) + H+ + octadecenoate (n-C18:1) | periplasm | - | ECD_03700 | -
Lysophospholipase L1 (2-acylglycerophosphoglycerol, n-C18:1) (periplasm) | 1-Acyl-sn-glycero-3-phosphoglycerol (n-C18:1) + H2O => Glycerophosphoglycerol + H+ + octadecenoate (n-C18:1) | periplasm | - | ECD_00445 | -
phosphatidylglycerol phosphate phosphatase (periplasm, n-C14:0) | H2O + Phosphatidylglycerophosphate (ditetradecanoyl, n-C14:0) => Phosphatidylglycerol (ditetradecanoyl, n-C14:0) + Phosphate | periplasm | - | ECD_00366 or ECD_01255 | -
phosphatidylglycerol phosphate phosphatase (periplasm, n-C14:1) | H2O + Phosphatidylglycerophosphate (ditetradec-7-enoyl, n-C14:1) => Phosphatidylglycerol (ditetradec-7-enoyl, n-C14:1) + Phosphate | periplasm | - | ECD_00366 or ECD_01255 | -
phosphatidylglycerol phosphate phosphatase (periplasm, n-C16:0) | H2O + Phosphatidylglycerophosphate (dihexadecanoyl, n-C16:0) => Phosphatidylglycerol (dihexadecanoyl, n-C16:0) + Phosphate | periplasm | 3.1.3.27 | ECD_00366 or ECD_01255 | -
phosphatidylglycerol phosphate phosphatase (periplasm, n-C16:1) | H2O + Phosphatidylglycerophosphate (dihexadec-9-enoyl, n-C16:1) => Phosphatidylglycerol (dihexadec-9-enoyl, n-C16:1) + Phosphate | periplasm | 3.1.3.27 | ECD_00366 or ECD_01255 | -
phosphatidylglycerol phosphate phosphatase (periplasm, n-C18:0) | H2O + Phosphatidylglycerophosphate (dioctadecanoyl, n-C18:0) => Phosphatidylglycerol (dioctadecanoyl, n-C18:0) + Phosphate | periplasm | 3.1.3.27 | ECD_00366 or ECD_01255 | -
phosphatidylglycerol phosphate phosphatase (periplasm, n-C18:1) | H2O + Phosphatidylglycerophosphate (dioctadec-11-enoyl, n-C18:1) => Phosphatidylglycerol (dioctadec-11-enoyl, n-C18:1) + Phosphate | periplasm | 3.1.3.27 | ECD_00366 or ECD_01255 | -
Phospholipase A1 (phosphatidylethanolamine, n-C12:0) (periplasm) | H2O + phosphatidylethanolamine (didodecanoyl, n-C12:0) => 2-Acyl-sn-glycero-3-phosphoethanolamine (n-C12:0) + Dodecanoate (n-C12:0) + H+ | periplasm | - | ECD_03700 | -
Phospholipase A1 (phosphatidylethanolamine, n-C14:0) (periplasm) | H2O + phosphatidylethanolamine (ditetradecanoyl, n-C14:0) => 2-Acyl-sn-glycero-3-phosphoethanolamine (n-C14:0) + H+ + tetradecanoate (n-C14:0) | periplasm | - | ECD_03700 | -
Phospholipase A1 (phosphatidylethanolamine, n-C14:1) (periplasm) | H2O + phosphatidylethanolamine (ditetradec-7-enoyl, n-C14:1) => 2-Acyl-sn-glycero-3-phosphoethanolamine (n-C14:1) + H+ + tetradecenoate (n-C14:1) | periplasm | - | ECD_03700 | -
Phospholipase A1 (phosphatidylethanolamine, n-C16:0) (periplasm) | H2O + phosphatidylethanolamine (dihexadecanoyl, n-C16:0) => 2-Acyl-sn-glycero-3-phosphoethanolamine (n-C16:0) + H+ + Hexadecanoate (n-C16:0) | periplasm | 3.1.1.32 | ECD_03700 | -
Phospholipase A1 (phosphatidylethanolamine, n-C16:1) (periplasm) | H2O + phosphatidylethanolamine (dihexadec-9enoyl, n-C16:1) => 2-Acyl-sn-glycero-3-phosphoethanolamine (n-C16:1) + H+ + Hexadecenoate (n-C16:1) | periplasm | - | ECD_03700 | -
Phospholipase A1 (phosphatidylethanolamine, n-C18:0) (periplasm) | H2O + phosphatidylethanolamine (dioctadecanoyl, n-C18:0) => 2-Acyl-sn-glycero-3-phosphoethanolamine (n-C18:0) + H+ + octadecanoate (n-C18:0) | periplasm | 3.1.1.32 | ECD_03700 | -
Phospholipase A1 (phosphatidylethanolamine, n-C18:1) (periplasm) | H2O + phosphatidylethanolamine (dioctadec-11-enoyl, n-C18:1) => 2-Acyl-sn-glycero-3-phosphoethanolamine (n-C18:1) + H+ + octadecenoate (n-C18:1) | periplasm | - | ECD_03700 | -
Phospholipase A2 (phosphatidylethanolamine, n-C12:0) (periplasm) | H2O + phosphatidylethanolamine (didodecanoyl, n-C12:0) => 1-Acyl-sn-glycero-3-phosphoethanolamine (n-C12:0) + Dodecanoate (n-C12:0) + H+ | periplasm | - | ECD_03700 | -
Lysophospholipase L1 (2-acylglycerophosphoethanolamine, n-C12:0) (periplasm) | 1-Acyl-sn-glycero-3-phosphoethanolamine (n-C12:0) + H2O => Dodecanoate (n-C12:0) + sn-Glycero-3-phosphoethanolamine + H+ | periplasm | - | ECD_00445 | -
Glycerophosphodiester phosphodiesterase (Glycerophosphoethanolamine) | sn-Glycero-3-phosphoethanolamine + H2O => Ethanolamine + Glycerol 3-phosphate + H+ | periplasm | 3.1.4.2, 3.1.4.46 | ECD_02165 | -
Phospholipase A2 (phosphatidylethanolamine, n-C14:0) (periplasm) | H2O + phosphatidylethanolamine (ditetradecanoyl, n-C14:0) => 1-Acyl-sn-glycero-3-phosphoethanolamine (n-C14:0) + H+ + tetradecanoate (n-C14:0) | periplasm | - | ECD_03700 | -
Lysophospholipase L1 (2-acylglycerophosphoethanolamine, n-C14:0) (periplasm) | 1-Acyl-sn-glycero-3-phosphoethanolamine (n-C14:0) + H2O => sn-Glycero-3-phosphoethanolamine + H+ + tetradecanoate (n-C14:0) | periplasm | - | ECD_00445 | -
Phospholipase A2 (phosphatidylethanolamine, n-C14:1) (periplasm) | H2O + phosphatidylethanolamine (ditetradec-7-enoyl, n-C14:1) => 1-Acyl-sn-glycero-3-phosphoethanolamine (n-C14:1) + H+ + tetradecenoate (n-C14:1) | periplasm | - | ECD_03700 | -
Lysophospholipase L1 (2-acylglycerophosphoethanolamine, n-C14:1) (periplasm) | 1-Acyl-sn-glycero-3-phosphoethanolamine (n-C14:1) + H2O => sn-Glycero-3-phosphoethanolamine + H+ + tetradecenoate (n-C14:1) | periplasm | - | ECD_00445 | -
Phospholipase A2 (phosphatidylethanolamine, n-C16:0) (periplasm) | H2O + phosphatidylethanolamine (dihexadecanoyl, n-C16:0) => 1-Acyl-sn-glycero-3-phosphoethanolamine (n-C16:0) + H+ + Hexadecanoate (n-C16:0) | periplasm | - | ECD_03700 | -
Lysophospholipase L1 (2-acylglycerophosphoethanolamine, n-C16:0) (periplasm) | 1-Acyl-sn-glycero-3-phosphoethanolamine (n-C16:0) + H2O => sn-Glycero-3-phosphoethanolamine + H+ + Hexadecanoate (n-C16:0) | periplasm | - | ECD_00445 | -
Phospholipase A2 (phosphatidylethanolamine, n-C16:1) (periplasm) | H2O + phosphatidylethanolamine (dihexadec-9enoyl, n-C16:1) => 1-Acyl-sn-glycero-3-phosphoethanolamine (n-C16:1) + H+ + Hexadecenoate (n-C16:1) | periplasm | - | ECD_03700 | -
Lysophospholipase L1 (2-acylglycerophosphoethanolamine, n-C16:1) (periplasm) | 1-Acyl-sn-glycero-3-phosphoethanolamine (n-C16:1) + H2O => sn-Glycero-3-phosphoethanolamine + H+ + Hexadecenoate (n-C16:1) | periplasm | - | ECD_00445 | -
Phospholipase A2 (phosphatidylethanolamine, n-C18:0) (periplasm) | H2O + phosphatidylethanolamine (dioctadecanoyl, n-C18:0) => 1-Acyl-sn-glycero-3-phosphoethanolamine (n-C18:0) + H+ + octadecanoate (n-C18:0) | periplasm | - | ECD_03700 | -
Lysophospholipase L1 (2-acylglycerophosphoethanolamine, n-C18:0) (periplasm) | 1-Acyl-sn-glycero-3-phosphoethanolamine (n-C18:0) + H2O => sn-Glycero-3-phosphoethanolamine + H+ + octadecanoate (n-C18:0) | periplasm | - | ECD_00445 | -
Phospholipase A2 (phosphatidylethanolamine, n-C18:1) (periplasm) | H2O + phosphatidylethanolamine (dioctadec-11-enoyl, n-C18:1) => 1-Acyl-sn-glycero-3-phosphoethanolamine (n-C18:1) + H+ + octadecenoate (n-C18:1) | periplasm | - | ECD_03700 | -
Lysophospholipase L1 (2-acylglycerophosphoethanolamine, n-C18:1) (periplasm) | 1-Acyl-sn-glycero-3-phosphoethanolamine (n-C18:1) + H2O => sn-Glycero-3-phosphoethanolamine + H+ + octadecenoate (n-C18:1) | periplasm | - | ECD_00445 | -

Subsystem: Glycerophospholipid metabolism